One subsystem of output_orthofinder_from_IAI1 (PaulineGHG/aucomana), a genome-scale metabolic model of an organism or community that the file does not name: 4 reactions and 6 genes.

1. ribonucleoside-diphosphate reductase 2
   GDP + a reduced thioredoxin -> dGDP + an oxidized thioredoxin + H2O  (cytosol)
   Genes: (EcHS_A2812) or (EcHS_A2375) or (EcHS_A2811) or (EcHS_A2374)

2. multifunctional nucleoside diphosphate kinase and apyrimidinic endonuclease and 3'-phosphodiesterase
   dGDP + ATP -> dGTP + ADP  (cytosol)
   Genes: EcHS_A2669

3. anaerobic ribonucleoside-triphosphate reductase
   formate + GTP + H+ -> dGTP + CO2 + H2O  (cytosol)
   Genes: EcHS_A4492

4. ribonucleoside-diphosphate reductase 2
   GDP + a reduced NrdH glutaredoxin-like protein -> dGDP + an oxidized NrdH glutaredoxin-like protein + H2O  (cytosol)
   Genes: (EcHS_A2812) or (EcHS_A2375) or (EcHS_A2811) or (EcHS_A2374)

Subsystem: guanosine deoxyribonucleotides de novo biosynthesis II